# Cardiolipin Biosynthesis CL(i-13:0/a-13:0/i-24:0/18:2(9Z,11Z))[rac] (SMP0357788)

Organism: Homo sapiens
Category: Metabolite Pathway / Metabolic

## Description
Cardiolipin (CL) is an important component of the inner mitochondrial membrane where it constitutes about 20% of the total lipid composition. It is essential for the optimal function of numerous enzymes that are involved in mitochondrial energy metabolism (Wikipedia). Cardiolipin biosynthesis occurs mainly in the mitochondria, but there also exists an alternative synthesis route for CDP-diacylglycerol that takes place in the endoplasmic reticulum. This second route may supplement this pathway. All membrane-localized enzymes are coloured dark green in the image. First, dihydroxyacetone phosphate (or glycerone phosphate) from glycolysis is used by the cytosolic enzyme glycerol-3-phosphate dehydrogenase [NAD(+)] to synthesize sn-glycerol 3-phosphate. Second, the mitochondrial outer membrane enzyme glycerol-3-phosphate acyltransferase esterifies an acyl-group to the sn-1 position of sn-glycerol 3-phosphate to form 1-acyl-sn-glycerol 3-phosphate (lysophosphatidic acid or LPA). Third, the enzyme 1-acyl-sn-glycerol-3-phosphate acyltransferase converts LPA into phosphatidic acid (PA or 1,2-diacyl-sn-glycerol 3-phosphate) by esterifying an acyl-group to the sn-2 position of the glycerol backbone. PA is then transferred to the inner mitochondrial membrane to continue cardiolipin synthesis. Fourth, magnesium-dependent phosphatidate cytidylyltransferase catalyzes the conversion of PA into CDP-diacylglycerol. Fifth, CDP-diacylglycerol--glycerol-3-phosphate 3-phosphatidyltransferase synthesizes phosphatidylglycerophosphate (PGP). Sixth, phosphatidylglycerophosphatase and protein-tyrosine phosphatase dephosphorylates PGP to form phosphatidylglycerol (PG). Last, cardiolipin synthase catalyzes the synthesis of cardiolipin by transferring a phosphatidyl group from a second CDP-diacylglycerol to PG. It requires a divalent metal cation cofactor.

## Reactions among these elements
1. Dihydroxyacetone phosphate + NADH => Glycerol 3-phosphate + NAD; catalysed by Glycerol-3-phosphate dehydrogenase [NAD(+)], cytoplasmic (GPD1)
2. Isotridecanoyl-CoA + Glycerol 3-phosphate => Coenzyme A + LysoPA(i-13:0/0:0); catalysed by Glycerol-3-phosphate acyltransferase (GPAM)
3. LysoPA(i-13:0/0:0) + Anteisotridecanoyl-CoA => PA(i-13:0/a-13:0) + Coenzyme A; catalysed by 1-Acyl-sn-glycerol-3-phosphate acyltransferase epsilon (AGPAT5)
4. Cytidine triphosphate + PA(i-13:0/a-13:0) => Pyrophosphate + CDP-DG(i-13:0/a-13:0); catalysed by Phosphatidate cytidylyltransferase 2 (CDS2)
5. CDP-DG(i-13:0/a-13:0) + Glycerol 3-phosphate => PGP(i-13:0/a-13:0) + Cytidine monophosphate; catalysed by CDP-diacylglycerol--glycerol-3-phosphate 3-phosphatidyltransferase, mitochondrial (PGS1)

## Proteins
Glycerol-3-phosphate dehydrogenase [NAD(+)], cytoplasmic (GPD1, P21695); 1-Acyl-sn-glycerol-3-phosphate acyltransferase epsilon (AGPAT5, Q9NUQ2); Phosphatidate cytidylyltransferase 2 (CDS2, O95674); CDP-diacylglycerol--glycerol-3-phosphate 3-phosphatidyltransferase, mitochondrial (PGS1, Q32NB8); Phosphatidylglycerophosphatase and protein-tyrosine phosphatase 1 (PTPMT1, Q8WUK0); Cardiolipin synthase (CRLS1, Q9UJA2); Glycerol-3-phosphate acyltransferase

## Genes in the diagram
GPAM

## Metabolites
Anteisotridecanoyl-CoA; CDP-DG(i-13:0/a-13:0); CDP-DG(i-24:0/18:2(9Z,11Z)); Coenzyme A; Cytidine monophosphate; Cytidine triphosphate; Dihydroxyacetone phosphate; Glycerol 3-phosphate; Hydrogen Ion; Isotridecanoyl-CoA; LysoPA(i-13:0/0:0); NAD; NADH; PA(i-13:0/a-13:0); PG(16:0/16:0); PGP(i-13:0/a-13:0); Phosphate; Pyrophosphate; Water

## References
PMID 16678169, PMID 21173190, PMID 22409430, PMID 18238778, PMID 24549054, PMID 7772607, PMID 14702039, PMID 17974005